One subsystem of Path2Models BMID000000142203, a genome-scale metabolic model of Bacillus thuringiensis HD-771: 4 reactions and 7 genes.
The model assigns no subsystems; reactions are grouped by the KEGG pathway of their KEGG reaction, so a group may be only a fragment of its pathway. Arrows are two-way because the pipeline did not curate directions.

1. L-Alanine:NAD+ oxidoreductase (deaminating), EC 1.4.1.1
   H2O + L-alanine zwitterion + NAD(+) ⇌ H(+) + NADH(2-) + NH4(+) + pyruvate  (intracellular)
   Genes: BTG_18190 or BTG_25745

2. L-glutamate:NAD+ oxidoreductase (deaminating), EC 1.4.1.2, 1.4.1.3, 1.4.1.4
   H2O + NAD(+) + L-glutamate ⇌ H(+) + NADH(2-) + NH4(+) + 2-oxoglutarate  (intracellular)
   Genes: BTG_13290 or BTG_13015 or BTG_18520

3. acetyl-CoA:phosphate acetyltransferase, EC 2.3.1.8
   CoA + acetyl phosphate(2-) ⇌ acetyl-CoA(4-) + phosphate  (intracellular)
   Genes: BTG_21450

4. ATP:acetate phosphotransferase, EC 2.7.2.1, 2.7.2.15
   acetyl phosphate(2-) + ADP ⇌ acetate + ATP  (intracellular)
   Genes: BTG_25675

Genes: BTG_18190, BTG_25745, BTG_13290, BTG_13015, BTG_18520, BTG_21450, BTG_25675

Subsystem: Taurine and hypotaurine metabolism